# Cardiolipin Biosynthesis CL(22:5(4Z,7Z,10Z,13Z,16Z)/20:4(5Z,8Z,11Z,14Z)/16:0/22:5(7Z,10Z,13Z,16Z,19Z)) (SMP0336758)

Organism: Mus musculus
Category: Metabolite Pathway / Metabolic

## Summary
Cardiolipin (CL) is an important component of the inner mitochondrial membrane where it constitutes about 20% of the total lipid composition. It is essential for the optimal function of numerous enzymes that are involved in mitochondrial energy metabolism (Wikipedia). Cardiolipin biosynthesis occurs mainly in the mitochondria, but there also exists an alternative synthesis route for CDP-diacylglycerol that takes place in the endoplasmic reticulum. This second route may supplement this pathway. All membrane-localized enzymes are coloured dark green in the image. First, dihydroxyacetone phosphate (or glycerone phosphate) from glycolysis is used by the cytosolic enzyme glycerol-3-phosphate dehydrogenase [NAD(+)] to synthesize sn-glycerol 3-phosphate. Second, the mitochondrial outer membrane enzyme glycerol-3-phosphate acyltransferase esterifies an acyl-group to the sn-1 position of sn-glycerol 3-phosphate to form 1-acyl-sn-glycerol 3-phosphate (lysophosphatidic acid or LPA). Third, the enzyme 1-acyl-sn-glycerol-3-phosphate acyltransferase converts LPA into phosphatidic acid (PA or 1,2-diacyl-sn-glycerol 3-phosphate) by esterifying an acyl-group to the sn-2 position of the glycerol backbone. PA is then transferred to the inner mitochondrial membrane to continue cardiolipin synthesis. Fourth, magnesium-dependent phosphatidate cytidylyltransferase catalyzes the conversion of PA into CDP-diacylglycerol. Fifth, CDP-diacylglycerol--glycerol-3-phosphate 3-phosphatidyltransferase synthesizes phosphatidylglycerophosphate (PGP). Sixth, phosphatidylglycerophosphatase and protein-tyrosine phosphatase dephosphorylates PGP to form phosphatidylglycerol (PG). Last, cardiolipin synthase catalyzes the synthesis of cardiolipin by transferring a phosphatidyl group from a second CDP-diacylglycerol to PG. It requires a divalent metal cation cofactor.

## References
PMID 3027100, PMID 3755721, PMID 3015943, PMID 1721057, PMID 16682971, PMID 16141072